DNA replication - Virgibacillus sp. MSP4-1
KEGG pathway vim03030
Organism: Virgibacillus sp. MSP4-1 (Prokaryotes > Bacteria > Bacilli > Virgibacillus)
Derived from the reference map by orthology, which does not show that the pathway is active here.
Class: Genetic Information Processing > Replication and repair

[Genes]
- dnaE (GWK91_08590): DNA polymerase III subunit alpha [K02337; EC 2.7.7.7]
- GWK91_04670: PolC-type DNA polymerase III [K03763; EC 2.7.7.7]
- dnaX (GWK91_13290): DNA polymerase III subunit gamma/tau [K02343; EC 2.7.7.7]
- holB (GWK91_13355): DNA polymerase III subunit delta' [K02341; EC 2.7.7.7]
- holA (GWK91_07625): DNA polymerase III subunit delta [K02340; EC 2.7.7.7]
- dnaN (GWK91_13145): DNA polymerase III subunit beta [K02338; EC 2.7.7.7]
- GWK91_03245: AAA family ATPase [K02314; EC 5.6.2.3]
- dnaB (GWK91_13030): replicative DNA helicase [K02314; EC 5.6.2.3]
- GWK91_07440: DNA primase [K02316; EC 2.7.7.101]
- ssb (GWK91_13055): single-stranded DNA-binding protein [K03111]
- GWK91_02300: reverse transcriptase-like protein [K03469; EC 3.1.26.4]
- GWK91_10510: ribonuclease HI family protein [K03469; EC 3.1.26.4]
- GWK91_04395: ribonuclease HII [K03470; EC 3.1.26.4]
- GWK91_08380: ribonuclease HIII [K03471; EC 3.1.26.4]
- polA (GWK91_08500): DNA polymerase I [K02335; EC 2.7.7.7]
- ligA (GWK91_15335): NAD-dependent DNA ligase LigA [K01972; EC 6.5.1.2]
